iPC815 (BioModels BIOMD0000001082): Lysine degradation
Organism: an unnamed organism
3 reactions and 2 genes.
The model assigns no subsystems; reactions are grouped by the KEGG pathway of their KEGG reaction, so a group may be only a fragment of its pathway.

- (S)-3-Hydroxybutanoyl-CoA <=> Crotonoyl-CoA + H2O in the cytosol. 3-hydroxyacyl-CoA dehydratase (3-hydroxybutanoyl-CoA) (EC 4.2.1.150, 4.2.1.17, 4.2.1.55), encoded by fadB [YPO3766].
- (S)-3-Hydroxybutanoyl-CoA + NAD+ => Acetoacetyl-CoA + H+ + NADH in the cytosol. 3-hydroxyacyl-CoA dehydrogenase (acetoacetyl-CoA) (EC 1.1.1.35), encoded by fadB [YPO3766].
- Acetoacetyl-CoA + CoA => 2 Acetyl-CoA in the cytosol. 3-ketoacyl-CoA thiolase (EC 2.3.1.9), encoded by fadA [YPO3767].